Alanine, aspartate and glutamate metabolism - Brucella suis bv. 1
KEGG pathway bsf00250
Organism: Brucella suis bv. 1 (Prokaryotes > Bacteria > Alphaproteobacteria > Brucella)
Derived from the reference map by orthology, which does not show that the pathway is active here.
Class: Metabolism > Amino acid metabolism

## GABA (gamma-Aminobutyrate) shunt (module M00027, partly present)
Step 1: L-Glutamate => 4-Aminobutanoate. Reaction R00261. No gene is listed for this step.
Step 2: 4-Aminobutanoate <=> Succinate semialdehyde. 4-Aminobutanoate + Pyruvate <=> Succinate semialdehyde + L-Alanine (R10178, EC 2.6.1.96). Catalysed by 4-aminobutyrate---pyruvate transaminase: BSS2_I0188.
Step 3: Succinate semialdehyde => Succinate. Succinate semialdehyde + NAD+ + H2O <=> Succinate + NADH + H+ (R00713, EC 1.2.1.16). Catalysed by succinate-semialdehyde dehydrogenase / glutarate-semialdehyde dehydrogenase: gabD (BSS2_I1590), BSS2_II0381, BSS2_II1026. Alternatively: Succinate semialdehyde + NADP+ + H2O <=> Succinate + NADPH + H+ (R00714, EC 1.2.1.16, 1.2.1.79). Catalysed by succinate-semialdehyde dehydrogenase / glutarate-semialdehyde dehydrogenase: gabD, BSS2_II0381, BSS2_II1026.

## Further reactions
  L-Glutamate <=> Ammonia + 2-Oxoglutarate. L-Glutamate + NAD+ + H2O <=> 2-Oxoglutarate + Ammonia + NADH + H+ (R00243, EC 1.4.1.2). Catalysed by glutamate dehydrogenase: BSS2_I1760.
  L-Glutamate <=> Ammonia + 2-Oxoglutarate. L-Glutamate + NADP+ + H2O <=> 2-Oxoglutarate + Ammonia + NADPH + H+ (R00248, EC 1.4.1.13, 1.4.1.4). Catalysed by glutamate dehydrogenase (NADP+): BSS2_I0220; glutamate synthase (NADPH) large chain: gltB (BSS2_II0053); glutamate synthase (NADPH) small chain: gltD (BSS2_II0054).
  L-Glutamine + 2-Oxoglutarate => L-Glutamate. 2 L-Glutamate + NADP+ <=> L-Glutamine + 2-Oxoglutarate + NADPH + H+ (R00114, EC 1.4.1.13). Catalysed by glutamate synthase (NADPH) large chain: gltB; glutamate synthase (NADPH) small chain: gltD.
  L-Glutamate => L-Glutamine. ATP + L-Glutamate + Ammonia <=> ADP + Orthophosphate + L-Glutamine (R00253, EC 6.3.1.2). Catalysed by glutamine synthetase: glnA (BSS2_I0978), BSS2_II0695, BSS2_II0731.
  L-Glutamine => Ammonia + L-Glutamate. L-Glutamine + H2O <=> L-Glutamate + Ammonia (R00256, EC 3.5.1.2, 6.3.5.5). Catalysed by glutaminase: BSS2_II0323; carbamoyl-phosphate synthase large subunit: carB (BSS2_I1446); carbamoyl-phosphate synthase small subunit: carA (BSS2_I1441); phosphoribosylformylglycinamidine synthase subunit PurQ / glutaminase: purQ (BSS2_I0822).
  L-Glutamine => Carbamoyl phosphate. 2 ATP + L-Glutamine + HCO3- + H2O <=> 2 ADP + Orthophosphate + L-Glutamate + Carbamoyl phosphate (R00575, EC 6.3.5.5). Catalysed by carbamoyl-phosphate synthase large subunit: carB; carbamoyl-phosphate synthase small subunit: carA.
  L-Glutamine => D-Glucosamine 6-phosphate. L-Glutamine + D-Fructose 6-phosphate <=> L-Glutamate + D-Glucosamine 6-phosphate (R00768, EC 2.6.1.16). Catalysed by glutamine---fructose-6-phosphate transaminase (isomerizing): glmS (BSS2_II0554), nagB (BSS2_II0864).
  L-Glutamine => 5-Phosphoribosylamine. 5-Phosphoribosylamine + Diphosphate + L-Glutamate <=> L-Glutamine + 5-Phospho-alpha-D-ribose 1-diphosphate + H2O (R01072, EC 2.4.2.14). Catalysed by amidophosphoribosyltransferase: purF (BSS2_I0437).
  (S)-1-Pyrroline-5-carboxylate <=> L-Glutamate. (S)-1-Pyrroline-5-carboxylate + NAD+ + 2 H2O <=> L-Glutamate + NADH + H+ (R00707, EC 1.2.1.88). Catalysed by RHH-type transcriptional regulator, proline utilization regulon repressor / proline dehydrogenase / delta 1-pyrroline-5-carboxylate dehydrogenase: putA (BSS2_II0685).
  (S)-1-Pyrroline-5-carboxylate <=> L-Glutamate. (S)-1-Pyrroline-5-carboxylate + NADP+ + 2 H2O <=> L-Glutamate + NADPH + H+ (R00708, EC 1.2.1.88). Catalysed by RHH-type transcriptional regulator, proline utilization regulon repressor / proline dehydrogenase / delta 1-pyrroline-5-carboxylate dehydrogenase: putA.
  L-Aspartate <=> Oxaloacetate. L-Aspartate + 2-Oxoglutarate <=> Oxaloacetate + L-Glutamate (R00355, EC 2.6.1.1). Catalysed by aspartate aminotransferase: aspC (BSS2_I1452).
  L-Asparagine => L-Aspartate. L-Asparagine + H2O <=> L-Aspartate + Ammonia (R00485, EC 3.5.1.1). Catalysed by L-asparaginase: BSS2_I1895, BSS2_I1897.
  L-Aspartate => Fumarate. L-Aspartate <=> Fumarate + Ammonia (R00490, EC 4.3.1.1). Catalysed by aspartate ammonia-lyase: aspA (BSS2_I1893).
  L-Aspartate => N6-(1,2-Dicarboxyethyl)-AMP. GTP + IMP + L-Aspartate <=> GDP + Orthophosphate + N6-(1,2-Dicarboxyethyl)-AMP (R01135, EC 6.3.4.4). Catalysed by adenylosuccinate synthase: purA (BSS2_I1629).
  N6-(1,2-Dicarboxyethyl)-AMP => Fumarate. N6-(1,2-Dicarboxyethyl)-AMP <=> Fumarate + AMP (R01083, EC 4.3.2.2). Catalysed by adenylosuccinate lyase: purB (BSS2_I0831).
  L-Aspartate => N-Carbamoyl-L-aspartate. Carbamoyl phosphate + L-Aspartate <=> Orthophosphate + N-Carbamoyl-L-aspartate (R01397, EC 2.1.3.2). Catalysed by aspartate carbamoyltransferase catalytic subunit: pyrB (BSS2_II0571).
  L-Aspartate => N-(L-Arginino)succinate. ATP + L-Citrulline + L-Aspartate <=> AMP + Diphosphate + N-(L-Arginino)succinate (R01954, EC 6.3.4.5). Catalysed by argininosuccinate synthase: argG (BSS2_I0073).
  N-(L-Arginino)succinate => Fumarate. N-(L-Arginino)succinate <=> Fumarate + L-Arginine (R01086, EC 4.3.2.1). Catalysed by argininosuccinate lyase: argH (BSS2_I1915).
